A KEGG organism pathway
Organism: Burkholderia pseudomallei MSHR520 (Prokaryotes > Bacteria > Betaproteobacteria > Burkholderia)
Projected from a reference pathway through KEGG orthologs, so not all of it need apply to this organism.

Reactions:
  Isopenicillin N <=> Penicillin N (R04147, EC 5.1.1.17). Catalysed by isopenicillin-N epimerase: BBX_5952.
  Penicillin => 6-Aminopenicillanate. Penicillin + H2O <=> Carboxylate + 6-Aminopenicillanate (R02170, EC 3.5.1.11). Catalysed by penicillin G amidase: BBX_2167, BBX_3219, BBX_5262.
  Penicillin => Penicilloic acid. Penicillin + H2O <=> Penicilloic acid (R06363, EC 3.5.2.6). Catalysed by beta-lactamase class A: blaCTX-M-27 (BBX_6077).

The pathway described above: Penicillin and cephalosporin biosynthesis - Burkholderia pseudomallei MSHR520
KEGG pathway bpsd00311
Class: Metabolism > Biosynthesis of other secondary metabolites
